organ_specific_metabolic_network_Adipose_Aggregate (cfoguet/cobrafunctions): Reactions with no subsystem (part 1 of 4)
Organism: an organism or community that the file does not name
832 reactions and 757 genes.

- 2-Hydroxybutyric acid + NAD <=> 2-Ketobutyric acid + Hydrogen Ion + NADH in the cytosol. 2-Hydroxybutyrate:NAD+ Oxidoreductase, encoded by 92483 or 3948 or 55293 or (3945 and 3939) or 3939 or 160287 or 3945 or 3948.
- L-Alpha-aminobutyric acid + Oxoglutaric acid <=> 2-Ketobutyric acid + L-Glutamic acid in the cytosol. Alanine Transaminase, no gene assigned.
- 2-Ketobutyric acid + CoA + NAD => CO2 + NADH + Propionyl-CoA in the cytosol. "2-Oxobutanoate Dehydrogenase, Cytosolic", no gene assigned.
- H2O + Oxalacetic acid + Propionyl-CoA => 2-Methylcitric acid + CoA + Hydrogen Ion in the cytosol. 2-Methylcitrate Synthase, no gene assigned.
- 3-Dehydrosphinganine + Hydrogen Ion + NADPH => NADP + Sphinganine in the cytosol. 3-Dehydrosphinganine Reductase, encoded by 2531.
- 0.166 Palmitoleyl CoA + 0.333 Oleoyl-CoA + 0.166 Palmityl-CoA + Sphinganine + 0.166 Stearoyl-CoA + 0.166 Tetradecanoyl-CoA => CoA + Dihydroceramide + Hydrogen Ion in the cytosol. Dihydrosphingosine N-Acyltransferase, no gene assigned.
- Dihydroceramide + Hydrogen Ion + NADPH + Oxygen => N-Acylsphingosine + 2 H2O + NADP in the cytosol. Re2675C2, no gene assigned.
- N-Acylsphingosine + Phosphatidylcholine => Diglyceride + Sphingomyelin in the cytosol. Sphingomyelin Synthase (Homo Sapiens), encoded by 259230.
- Citicoline + Diglyceride => Cytidine monophosphate + Hydrogen Ion + Phosphatidylcholine in the cytosol. Choline Phosphotransferase, encoded by 10390 or 56994.
- Cytidine-5'-Diphosphate-Diacylglycerol + myo-Inositol <=> Cytidine monophosphate + Hydrogen Ion + 1-Phosphatidyl-1D-Myo-Inositol in the cytosol. Phosphatidylinositol Synthase (Homo Sapiens), encoded by 10423 or 10423.
- Cytidine monophosphate + Guanosine triphosphate <=> CDP + Guanosine diphosphate in the cytosol. Cytidylate Kinase (CMP) (GTP), encoded by 26289 or 26289.
- Cytidine monophosphate + Uridine triphosphate <=> CDP + Uridine 5'-diphosphate in the cytosol. "Cytidylate Kinase (CMP, UTP)", encoded by 51727.
- ATP + CDP <=> ADP + Cytidine triphosphate in the cytosol. Nucleoside-Diphosphate Kinase (ATP:CDP), encoded by 4833 or 10201.
- Phosphorylcholine + Cytidine triphosphate + Hydrogen Ion => Citicoline + Pyrophosphate in the cytosol. Choline Phosphate Cytididyltransferase, encoded by 5130 or 9468.
- N-Acetylneuraminic acid + Cytidine triphosphate => Cytidine monophosphate N-acetylneuraminic acid + Pyrophosphate in the cytosol. CMP Sialic Acid Synthase, encoded by 55907.
- Cytidine monophosphate N-acetylneuraminic acid + Gd1B => Cytidine monophosphate + Gt1B + Hydrogen Ion in the cytosol. "Beta-Galactoside Alpha-2, 3-Sialyltransferase", encoded by 6482 or 6484 or 6483.
- Cytidine + Deoxyuridine triphosphate <=> Cytidine monophosphate + dUDP + Hydrogen Ion in the cytosol. DUTP:Cytidine 5-Phosphotransferase, encoded by 83549 or 7371.
- ATP + Cytidine monophosphate <=> ADP + CDP in the cytosol. Cytidylate Kinase (CMP), encoded by 51727.
- CDP + Reduced Thioredoxin => dCDP + H2O + Oxidized Thioredoxin in the cytosol. Ribonucleoside-Diphosphate Reductase (CDP), encoded by (6240 and 6241) or 50484.
- dCMP + dGTP <=> dCDP + dGDP in the cytosol. "Cytidylate Kinase (dCMP, dGTP)", encoded by 51727.
- dCDP + H2O => dCMP + Hydrogen Ion + Phosphate in the cytosol. Nucleoside-Diphosphatase (dCDP), encoded by 79077.
- dCMP + H2O + Hydrogen Ion <=> dUMP + Ammonia in the cytosol. DCMP Deaminase, encoded by 1635.
- dGTP + Deoxyuridine <=> dGDP + dUMP + Hydrogen Ion in the cytosol. Thymidine Kinase, no gene assigned.
- ATP + dGDP <=> ADP + dGTP in the cytosol. Nucleoside-Diphosphate Kinase (ATP:dGDP), encoded by 4833 or 10201.
- Adenosine + dGTP => AMP + dGDP + Hydrogen Ion in the cytosol. Adenosine Kinase, no gene assigned.
- L-Dopa + Hydrogen Ion => CO2 + Dopamine in the cytosol. 3-Hydroxy-L-Tyrosine Carboxy-Lyase, encoded by 1644.
- 5-Hydroxy-L-tryptophan + Hydrogen Ion => CO2 + Serotonin in the cytosol. 5-Hydroxy-L-Tryptophan Decarboxy-Lyase, encoded by 1644.
- H2O + Oxygen + Serotonin => 5-Hydroxyindoleacetaldehyde + Hydrogen peroxide + Ammonia in the cytosol. 5-Hydroxytryptamine:Oxygen Oxidoreductase (Deaminating) (Flavin-Containing), encoded by 4128 or 4129.
- 5-Hydroxyindoleacetaldehyde + H2O + NAD <=> 5-Hydroxyindoleacetic acid + 2 Hydrogen Ion + NADH in the cytosol. 5-Hydroxyindoleacetaldehyde:NAD+ Oxidoreductase, encoded by 224 or 217 or 219 or 223 or 501.
- Lysophosphatidic Acid + 2 Hydrogen Ion + 0.166 Palmitoleyl CoA + 0.333 Oleoyl-CoA + 0.166 Palmityl-CoA + 0.166 Stearoyl-CoA + 0.166 Tetradecanoyl-CoA => CoA + Phosphatidate in the cytosol. 1-Acylglycerol-3-Phosphate O-Acyltransferase 1, encoded by 10555 or 137964 or 56895 or 56894 or 56894 or 55326 or 10554 or 129642.
- H2O + 1-Phosphatidyl-1D-Myo-Inositol <=> Hydrogen Ion + myo-Inositol + Phosphatidate in the cytosol. Phospholipase D, encoded by 5338.
- Hydrogen Ion + NADH + 7a-Hydroxy-5b-cholestan-3-one => NAD + "3a,7a-Dihydroxy-5b-cholestane" in the cytosol. "Aldo-Keto Reductase Family 1, Member C4 (Chlordecone Reductase", encoded by 1109.
- NADP + "3a,7a-Dihydroxy-5b-cholestane" <=> Hydrogen Ion + NADPH + 7a-Hydroxy-5b-cholestan-3-one in the cytosol. "3Alpha, 7Alpha-Dihydroxy-5Beta-Cholestane:NADP+ Oxidoreductase (B-Specific)", encoded by 1109.
- L-Aspartic acid + Carbamoyl phosphate <=> Ureidosuccinic acid + Hydrogen Ion + Phosphate in the cytosol. Aspartate Carbamoyltransferase (Reversible), encoded by 790.
- "4,5-Dihydroorotic acid" + H2O <=> Ureidosuccinic acid + Hydrogen Ion in the cytosol. Dihydroorotase, encoded by 790.
- Biliverdin + Hydrogen Ion + NADPH => Bilirubin + NADP in the cytosol. NAD (P)H Biliverdin Reductase, encoded by 645 or 644.
- Hydrogen Ion + NADH + Oxygen + Palmityl-CoA => 2 H2O + Palmitoleyl CoA + NAD in the cytosol. Palmitoyl Coenzyme A Desaturase (N-C16:0CoA -> N-C16:1CoA), encoded by 6319.
- Glycerol 3-phosphate + 0.166 Palmitoleyl CoA + 0.333 Oleoyl-CoA + 0.166 Palmityl-CoA + 0.166 Stearoyl-CoA + 0.166 Tetradecanoyl-CoA => Lysophosphatidic Acid + CoA + 2 Hydrogen Ion in the cytosol. Glycerol-3-Phosphate Acyltransferase, encoded by 57678 or 129642.
- Hydrogen Ion + Alpha-Linolenoyl-CoA + NADH + Oxygen => 2 H2O + NAD + Stearidonoyl CoA in the cytosol. Fatty Acyl Coenzyme A Desaturase (N-C18:2CoA -> N-C18:3CoA), encoded by 9415.
- 5 Hydrogen Ion + Malonyl-CoA + 4 NADPH + Oxygen + Stearidonoyl CoA => CO2 + CoA + Eicosatetranoyl coenzyme A + 3 H2O + 4 NADP in the cytosol. Fatty-Acyl Coenzyme A Elongation (N-C20:4CoA), encoded by 6785 or 79071 or 60481 or 54898.
- Eicosatetranoyl coenzyme A + Hydrogen Ion + NADH + Oxygen => 2 H2O + NAD + "(5Z,8Z,11Z,14Z,17Z)-Icosapentaenoyl-CoA" in the cytosol. Fatty Acyl Coenzyme A Desaturase (N-C20:4CoA -> N-C20:5CoA), encoded by 3992.
- 5 Hydrogen Ion + Malonyl-CoA + 4 NADPH + Oxygen + "(5Z,8Z,11Z,14Z,17Z)-Icosapentaenoyl-CoA" => Clupanodonyl CoA + CO2 + CoA + 3 H2O + 4 NADP in the cytosol. Fatty-Acyl Coenzyme A Elongation (N-C20:5CoA), encoded by 6785 or 79071 or 60481 or 54898.
- H2O + Stearidonoyl CoA => CoA + Hydrogen Ion + Stearidonic acid in the cytosol. Palmitoyl Coenzyme A Hydrolase, encoded by 11332 or 10965 or 570 or 122970 or 641371 or 641372 or 344967.
- Hydrogen Ion + NADH + Oxygen + Stearoyl-CoA => 2 H2O + NAD + trans-Octadec-2-enoyl-CoA in the cytosol. Stearoyl Coenzyme A Desaturase (N-C18:0CoA -> N-C18:1CoA), encoded by 6319.
- L-Carnitine + trans-Octadec-2-enoyl-CoA <=> CoA + Elaidic carnitine in the cytosol. Carnitine O-Palmitoyltransferase, encoded by 1375 or 1375 or 1375 or 126129 or 1374 or 1375.
- Hydrogen Ion + NADH + Oxygen + trans-Octadec-2-enoyl-CoA => 2 H2O + "(6Z,9Z)-Octadecadienoyl Coenzyme A" + NAD in the cytosol. Adipocytes_DESAT18_8, encoded by 9415.
- L-Carnitine + "(6Z,9Z)-Octadecadienoyl Coenzyme A" <=> CoA + "6Z,9Z-Octadecadienoylcarnitine" in the cytosol. Carnitine O-Palmitoyltransferase, encoded by 1375 or 1375 or 1375 or 126129 or 1374 or 1375.
- Arachidonyl-CoA + 5 Hydrogen Ion + Malonyl-CoA + 4 NADPH + Oxygen => Adrenyl coenzyme A + CO2 + CoA + 3 H2O + 4 NADP in the cytosol. Fatty-Acyl Coenzyme A Elongation (N-C20:4CoA), encoded by 6785 or 79071 or 60481 or 54898.
- Adrenyl coenzyme A + L-Carnitine <=> Ocosatetraenoylcarnitine + CoA in the cytosol. Carnitine O-Palmitoyltransferase, encoded by 1375 or 1375 or 1375 or 126129 or 1374 or 1375.
- 3 Hydrogen Ion + Malonyl-CoA + 2 NADPH + Octanoyl-CoA => CO2 + CoA + Decanoyl-CoA (n-C10:0CoA) + H2O + 2 NADP in the cytosol. Fatty Acyl Coenzyme A Synthase (N-C10:0CoA), encoded by 2194 or ((2194 and 79071) and 60481 and 54898).
- Decanoyl-CoA (n-C10:0CoA) + 3 Hydrogen Ion + Malonyl-CoA + 2 NADPH => CO2 + CoA + Lauroyl-CoA + H2O + 2 NADP in the cytosol. Fatty-Acyl Coenzyme A Synthase (N-C12:0CoA), encoded by 2194 or ((2194 and 79071) and 60481 and 54898).
- Lauroyl-CoA + 3 Hydrogen Ion + Malonyl-CoA + 2 NADPH => CO2 + CoA + H2O + 2 NADP + Tetradecanoyl-CoA in the cytosol. Fatty-Acyl Coenzyme A Synthase (N-C14:0CoA), encoded by 2194 or ((2194 and 79071) and 60481 and 54898).
- 3 Hydrogen Ion + Malonyl-CoA + 2 NADPH + Tetradecanoyl-CoA => CO2 + CoA + H2O + 2 NADP + Palmityl-CoA in the cytosol. Fatty-Acyl Coenzyme A Synthase (N-C16:0CoA), encoded by 2194 or ((2194 and 79071) and 60481 and 54898).
- L-Carnitine + Palmityl-CoA <=> CoA + L-Palmitoylcarnitine in the cytosol. Production of Palmitoylcarnitine, encoded by 126129 or 1375 or 1374 or 1375 or 1375.
- Hydrogen Ion + Palmityl-CoA + L-Serine => 3-Dehydrosphinganine + CO2 + CoA in the cytosol. Serine C-Palmitoyltransferase, encoded by 10558 and 9517 and 55304.
- 2 Ferrocytochrome B5 + 2 Hydrogen Ion + Oxygen + Palmityl-CoA => 2 Ferricytochrome B5 + 2 H2O + Palmitoleyl CoA in the cytosol. "Steroyl Coenzyme A, Hydrogen-Donor:Oxygen Oxidoreductase Polyunsaturated Fatty Acid Biosynthesis", encoded by 6319 or 79966.
- 2 Ferricytochrome B5 + NADH => 2 Ferrocytochrome B5 + Hydrogen Ion + NAD in the cytosol. NADH:Ferricytochrome-B5 Oxidoreductase, encoded by 1727 or 51706 or 51700.
- 2 Ferrocytochrome B5 + 2 Hydrogen Ion + Oxygen + Stearoyl-CoA => 2 Ferricytochrome B5 + 2 H2O + Oleoyl-CoA in the cytosol. "Steroyl Coenzyme A, Hydrogen-Donor:Oxygen Oxidoreductase Polyunsaturated Fatty Acid Biosynthesis", encoded by 6319 or 79966.
- Hydrogen Ion + Malonyl-CoA + Oleoyl-CoA => 3-Oxo-11-Cis-Eicosenoyl Coenzyme A + CO2 + CoA in the cytosol. RE3224C, encoded by 6785 or 79071 or 60481 or 54898.
- 3-Oxo-11-Cis-Eicosenoyl Coenzyme A + Hydrogen Ion + NADPH <=> 3(S)-Hydroxy-11-Cis-Eicosenoyl Coenzyme A + NADP in the cytosol. RE3227C, no gene assigned.
- 3(S)-Hydroxy-11-Cis-Eicosenoyl Coenzyme A <=> "Trans,Cis-2,11-Eicosadienoyl Coenzyme A" + H2O in the cytosol. RE3228C, no gene assigned.
- "Trans,Cis-2,11-Eicosadienoyl Coenzyme A" + Hydrogen Ion + NADPH <=> 11Z-Eicosenoyl Coenzyme A + NADP in the cytosol. RE3229C, no gene assigned.
- 11Z-Eicosenoyl Coenzyme A + Hydrogen Ion + Malonyl-CoA => 3-Oxo-13Cis-Docosenoyl Coenzyme A + CO2 + CoA in the cytosol. RE3225C, encoded by 6785 or 79071 or 60481 or 54898.
- 3-Oxo-13Cis-Docosenoyl Coenzyme A + Hydrogen Ion + NADPH <=> 3(S)-Hydroxy-13Cis-Docosenoyl Coenzyme A + NADP in the cytosol. RE3230C, no gene assigned.
- 3(S)-Hydroxy-13Cis-Docosenoyl Coenzyme A <=> "Trans,Cis-2,13-Docosadienoyl Coenzyme A" + H2O in the cytosol. RE3231C, no gene assigned.
- "Trans,Cis-2,13-Docosadienoyl Coenzyme A" + Hydrogen Ion + NADPH <=> 13Z-docosenoyl-CoA + NADP in the cytosol. RE3232C, no gene assigned.
- 13Z-docosenoyl-CoA + Hydrogen Ion + Malonyl-CoA => 3-Oxo-Cis-15-Tetracosaenoyl Coenzyme A + CO2 + CoA in the cytosol. RE3226C, encoded by 6785 or 79071 or 60481 or 54898.
- 3-Oxo-Cis-15-Tetracosaenoyl Coenzyme A + Hydrogen Ion + NADPH <=> 3(S)-Hydroxy-Cis-15-Tetracosaenoyl Coenzyme A + NADP in the cytosol. RE3234C, no gene assigned.
- 3(S)-Hydroxy-Cis-15-Tetracosaenoyl Coenzyme A <=> "Trans,Cis-2,15-Tetracosadienoyl Coenzyme A" + H2O in the cytosol. RE3235C, no gene assigned.
- "Trans,Cis-2,15-Tetracosadienoyl Coenzyme A" + Hydrogen Ion + NADPH <=> NADP + Nervonyl CoA in the cytosol. RE3236C, no gene assigned.
- H2O + Nervonyl CoA <=> CoA + Hydrogen Ion + Nervonic acid in the cytosol. RE3237C, no gene assigned.
- GDP-4-Dehydro-6-deoxy-D-mannose + Hydrogen Ion + NADPH => GDP-L-fucose + NADP in the cytosol. GDP-L-Fucose Synthase, encoded by 7264.
- Formiminoglutamic acid + Hydrogen Ion + Tetrahydrofolic acid => 5-Formiminotetrahydrofolic acid + L-Glutamic acid in the cytosol. Glutamate Formimidoyltransferase, encoded by 10841 or 10841.
- 5-Formiminotetrahydrofolic acid + 2 Hydrogen Ion <=> "5,10-Methenyltetrahydrofolic acid" + Ammonia in the cytosol. Formiminotetrahydrofolate Cyclodeaminase (Ec 4.3.1.4), encoded by 10841 or 10841.
- H2O + "5,10-Methenyltetrahydrofolic acid" <=> 10-Formyltetrahydrofolate + Hydrogen Ion in the cytosol. Methenyltetrahydrofolate Cyclohydrolase, encoded by 25902 or 10797.
- 10-Formyltetrahydrofolate + H2O + NADP => CO2 + Hydrogen Ion + NADPH + Tetrahydrofolic acid in the cytosol. Formyltetrahydrofolate Dehydrogenase, encoded by 10840 or 160428.
- Oxidized glutathione + Hydrogen Ion + NADPH => 2 Glutathione + NADP in the cytosol. Glutathione Oxidoreductase, encoded by 2936.
- 2 Glutathione + Hydrogen peroxide => Oxidized glutathione + 2 H2O in the cytosol. Glutathione Peroxidase, encoded by 7001 or 5052 or 2877 or 2876 or 5052 or 2876 or 5052 or 7001 or 2879 or 7001.
- Formaldehyde + Glutathione <=> S-(Hydroxymethyl)glutathione in the cytosol. S- (Hydroxymethyl)Glutathione Synthase, no gene assigned.
- S-(Hydroxymethyl)glutathione + NAD <=> S-Formylglutathione + Hydrogen Ion + NADH in the cytosol. S- (Hydroxymethyl)Glutathione Dehydrogenase, encoded by 128.
- Hydrogen Ion + L-Histidine => CO2 + Histamine in the cytosol. Histidine Decarboxylase, encoded by 1644 or 3067.
- S-Adenosylmethionine + Histamine => S-Adenosylhomocysteine + Hydrogen Ion + 1-Methylhistamine in the cytosol. S-Adenosyl-L-Methionine:Histamine N-Tele-Methyltransferase, encoded by 3176.
- S-Adenosylmethionine + O-Phosphoethanolamine <=> N-Methylethanolaminium Phosphate + S-Adenosylhomocysteine + Hydrogen Ion in the cytosol. S-Adenosyl-L-Methionine:Ethanolamine-Phosphate N-Methyltransferase, no gene assigned.
- N-Methylethanolaminium Phosphate + S-Adenosylmethionine <=> Phosphodimethylethanolamine + S-Adenosylhomocysteine + 2 Hydrogen Ion in the cytosol. S-Adenosyl-L-Methionine:Methylethanolamine Phosphate N-Methyltransferase, no gene assigned.
- Phosphodimethylethanolamine + S-Adenosylmethionine <=> S-Adenosylhomocysteine + Phosphorylcholine in the cytosol. S-Adenosyl-L-Methionine:Phosphodimethylethanolamine N-Methyltransferase, no gene assigned.
- S-Adenosylhomocysteine + H2O <=> Adenosine + Homocysteine in the cytosol. Adenosylhomocysteinase, no gene assigned.
- Adenosine + Phosphate <=> Adenine + Ribose 1-phosphate in the cytosol. Purine-Nucleoside Phosphorylase (Adenosine), encoded by 4860.
- Adenine + Phosphoribosyl pyrophosphate => AMP + Pyrophosphate in the cytosol. Adenine Phosphoribosyltransferase, encoded by 353.
- Ribose 1-phosphate <=> D-Ribose 5-phosphate in the cytosol. Phosphopentomutase, encoded by 5236 or 55276.
- ATP + D-Ribose 5-phosphate => AMP + Hydrogen Ion + Phosphoribosyl pyrophosphate in the cytosol. Phosphoribosylpyrophosphate Synthetase, encoded by 221823 or 5631 or 221823 or 5634.
- 5 Hydrogen Ion + 3 NADPH + 3 Oxygen + Heme => Biliverdin + Carbon monoxide + Fe2+ + 3 H2O + 3 NADP in the cytosol. Heme Oxygenase 1, encoded by 3162 or 3163.
- 4 Fe2+ + 4 Hydrogen Ion + Oxygen => 4 Fe3+ + 2 H2O in the cytosol. Ferroxidase, encoded by 9843.
- ATP + Hydrogen Ion + Nicotinamide ribotide <=> NAD + Pyrophosphate in the cytosol. Nicotinamide-Nucleotide Adenylyltransferase, encoded by 349565 or 23057 or 23057.
- Cytidine triphosphate + O-Phosphoethanolamine + Hydrogen Ion => CDP-Ethanolamine + Pyrophosphate in the cytosol. Phosphoethanolamine Cytidyltransferase, encoded by 5833.
- CDP-Ethanolamine + Diglyceride => Cytidine monophosphate + Hydrogen Ion + Phosphatidylethanolamine in the cytosol. Ethanolamine Phosphotransferase, encoded by 10390.
- Cytidine monophosphate + dCTP <=> CDP + dCDP in the cytosol. "Cytidylate Kinase (CMP, dCTP)", encoded by 51727.
- Cytidine triphosphate + dCMP <=> CDP + dCDP in the cytosol. Cytidylate Kinase (dCMP), encoded by 51727.
- ATP + dCDP <=> ADP + dCTP in the cytosol. Nucleoside-Diphosphate Kinase (ATP:dCDP), encoded by 4833.
- dCTP + H2O + Oxidized Thioredoxin <=> Cytidine triphosphate + Reduced Thioredoxin in the cytosol. 2-Deoxyadenosine 5-Diphosphate:Oxidized-Thioredoxin 2-Oxidoreductase, encoded by 50484 and 6240 and 6241.
- 0.0288 Eicosenoic acid + 0.0064 Adrenic acid + 0.02142 L-Alanine + 0.0064 Arachidic acid + 0.0128 Arachidonic acid + 0.01019 L-Arginine + 0.01146 L-Asparagine + 0.01146 L-Aspartic acid + 1.0641 ATP + 0.2784 Cholesterol + 9e-06 Cardiolipin + 0.0064 Docosapentaenoic acid + 0.0064 Docosahexaenoic acid + 2.3e-05 Cytidine triphosphate + 0.004265 L-Cysteine + 0.024 Dodecanoic acid + 0.0096 "8,11,14-Eicosatrienoic acid" + 0.0032 Erucic acid + 0.0096 Eicosadienoic acid + 1.3248 Elaidic acid + 0.01407 L-Glutamine + 0.01407 L-Glutamic acid + 0.03261 Glycine + 2.6e-05 Guanosine triphosphate + 0.8183 H2O + 0.7776 Palmitic acid + 0.112 Palmitoleic acid + 0.004687 L-Histidine + 0.01047 L-Isoleucine + 0.02076 L-Leucine + 0.5088 Linoleic acid + 0.016 Alpha-Linolenic acid + 0.01359 L-Lysine + 0.003172 L-Methionine + 0.2048 Stearic acid + 2e-06 1-Phosphatidyl-1D-Myo-Inositol + 0.000119 Phosphatidylcholine + 5.9e-05 Phosphatidylethanolamine + 0.009515 L-Phenylalanine + 0.01628 L-Proline + 2e-06 Phosphatidylserine + 0.0096 Pentadecanoic acid + 0.01353 L-Serine + 1.2e-05 Sphingomyelin + 0.000815 Triglyceride + 0.01167 L-Threonine + 0.001349 L-Tryptophan + 0.1184 Myristic acid + 0.0064 9E-Tetradecenoic Acid (N-C14:1) + 0.006359 L-Tyrosine + 1.4e-05 Uridine triphosphate + 0.01492 L-Valine => 1.0641 ADP + 1.0641 Hydrogen Ion + 1.0641 Phosphate + 0.000891 Pyrophosphate in the cytosol. Biomass maintenance reaction without replication precursors, no gene assigned.
- NAD + 11-cis-Retinol <=> Hydrogen Ion + NADH + 11-cis-Retinaldehyde in the cytosol. "Retinol Dehydrogenase (11-Cis, NADH)", encoded by 5959.
- ATP + Hydrogen Ion + Sulfate => Adenosine phosphosulfate + Pyrophosphate in the cytosol. Sulfate Adenylyltransferase, encoded by 9060 or 9061.
- Adenosine phosphosulfate + ATP => ADP + Hydrogen Ion + Phosphoadenosine phosphosulfate in the cytosol. Adenylyl-Sulfate Kinase, encoded by 9060 or 9061.
- Dyspropterin + 2 Hydrogen Ion + 2 NADPH => 2 NADP + Tetrahydrobiopterin in the cytosol. Sepiapterin Reductase, encoded by 6697.
- Oxygen + Tetrahydrobiopterin + L-Tyrosine => L-Dopa + 4a-Hydroxytetrahydrobiopterin in the cytosol. Tyrosine 3-Monooxygenase, encoded by 7054 or 7054 or 7054.
- 4a-Hydroxytetrahydrobiopterin <=> Dihydrobiopterin + H2O in the cytosol. 4A-Hydroxytetrahydrobiopterin Dehydratase, no gene assigned.
- Oxygen + L-Phenylalanine + Tetrahydrobiopterin => 4a-Carbinolamine tetrahydrobiopterin + H2O + L-Tyrosine in the cytosol. "L-Phenylalanine, Tetrahydrobiopterin:Oxygen Oxidoreductase (4-Hydroxylating) Phenylalanine, Tyrosine And Tryptophan Biosynthesis", encoded by 5053.
- 4a-Carbinolamine tetrahydrobiopterin + Hydrogen Ion + NADH => NAD + Tetrahydrobiopterin in the cytosol. "6, 7-Dihydropteridine Reductase", no gene assigned.
- Oxygen + Tetrahydrobiopterin + L-Tryptophan => 5-Hydroxy-L-tryptophan + 4a-Carbinolamine tetrahydrobiopterin + H2O in the cytosol. "L-Tryptophan, Tetrahydrobiopterin:Oxygen Oxidoreductase (5-Hydroxylating)", encoded by 7166 or 121278.
- Oxygen + Tetrahydrobiopterin + L-Tryptophan => 5-Hydroxy-L-tryptophan + 4a-Hydroxytetrahydrobiopterin in the cytosol. "L-Tryptophan, Tetrahydrobiopterin:Oxygen Oxidoreductase (5-Hydroxylating)", encoded by 7166 or 121278.
- Oxoglutaric acid + L-Tyrosine <=> 4-Hydroxyphenylpyruvic acid + L-Glutamic acid in the cytosol. Tyrosine Transaminase, encoded by 6898 or 2806.
- 4-Hydroxyphenylpyruvic acid + Oxygen => CO2 + Homogentisic acid in the cytosol. 4-Hydroxyphenylpyruvate:Oxygen Oxidoreductase, encoded by 3242.
- Homogentisic acid + Oxygen => Maleylacetoacetic acid + Hydrogen Ion in the cytosol. "Homogentisate:Oxygen 1, 2-Oxidoreductase (Decyclizing)", encoded by 3081.
- Maleylacetoacetic acid => 4-Fumarylacetoacetic acid in the cytosol. Maleylacetoacetate Isomerase, encoded by 2954 or 2954 or 2954.
- 4-Fumarylacetoacetic acid + H2O => Acetoacetic acid + Fumaric acid + Hydrogen Ion in the cytosol. Fumarylacetoacetase, encoded by 2184.
- Fumaric acid + H2O <=> L-Malic acid in the cytosol. Fumarase, encoded by 2184.
- L-Malic acid + NAD <=> Hydrogen Ion + NADH + Oxalacetic acid in the cytosol. Malate Dehydrogenase, encoded by 4191 or 4190.
- Hydrogen Ion + NADPH + Oxidized Thioredoxin => NADP + Reduced Thioredoxin in the cytosol. Thioredoxin Reductase (NADPH), encoded by 7296 or 7296 or 7296 or 7296.
- Deoxyuridine triphosphate + H2O + Oxidized Thioredoxin <=> Reduced Thioredoxin + Uridine triphosphate in the cytosol. 2-Deoxyadenosine 5-Diphosphate:Oxidized-Thioredoxin 2-Oxidoreductase, encoded by 50484 and 6240 and 6241.
- ADP + Reduced Thioredoxin => dADP + H2O + Oxidized Thioredoxin in the cytosol. Ribonucleoside-Diphosphate Reductase (ADP), encoded by (6240 and 6241) or 50484.
- ATP + dADP <=> ADP + Deoxyadenosine triphosphate in the cytosol. Nucleoside-Diphosphate Kinase (ATP:dADP), encoded by 4833 or 10201.
- Deoxyadenosine triphosphate + D-Glucose => dADP + Glucose 6-phosphate + Hydrogen Ion in the cytosol. Hexokinase, encoded by 2645 or 3098 or 3099 or 3101.
- Glucose 6-phosphate => Inositol phosphate in the cytosol. Myo-Inositol-1-Phosphate Synthase, encoded by 51477.
- H2O + Inositol phosphate => myo-Inositol + Phosphate in the cytosol. Myo-Inositol 1-Phosphatase, encoded by 3612 or 3613 or 8776 or 8898.
- 3 Glucose 6-phosphate + 3 NADP => 3 6-Phosphonoglucono-D-lactone + 3 Hydrogen Ion + 3 NADPH in the cytosol. Glucose 6-Phosphate Dehydrogenase, encoded by 2539.
- Glucose 6-phosphate + NADP <=> 6-Phosphonoglucono-D-lactone + Hydrogen Ion + NADPH in the cytosol. Glucose 6-Phosphate Dehydrogenase, encoded by 9563 or 2539.
- 6-Phosphonoglucono-D-lactone + H2O => 6-Phosphogluconic acid + Hydrogen Ion in the cytosol. 6-Phosphogluconolactonase, encoded by 9563.
- 6-Phosphogluconic acid + NADP => CO2 + NADPH + D-Ribulose 5-phosphate in the cytosol. Phosphogluconate Dehydrogenase, encoded by 5226.
- 2 D-Ribulose 5-phosphate <=> 2 Xylulose 5-phosphate in the cytosol. Ribulose 5-Phosphate 3-Epimerase, encoded by 6120 or 6120.
- D-Ribulose 5-phosphate <=> Xylulose 5-phosphate in the cytosol. Ribulose 5-Phosphate 3-Epimerase, encoded by 6120 or 6120.
- D-Ribose 5-phosphate + Xylulose 5-phosphate <=> Glyceraldehyde 3-Phosphate + D-Sedoheptulose 7-phosphate in the cytosol. Transketolase, encoded by 7086 or 84076 or 8277.
- "Fructose 1,6-bisphosphate" <=> Dihydroxyacetone phosphate + Glyceraldehyde 3-Phosphate in the cytosol. Fructose-Bisphosphate Aldolase, encoded by 226 or 229 or 226 or 230 or 226.
- "Sedoheptulose 1,7-bisphosphate" <=> Dihydroxyacetone phosphate + D-Erythrose 4-phosphate in the cytosol. "Sedoheptulose 1, 7-Bisphosphate D-Glyceraldehyde-3-Phosphate-Lyase Carbon Fixation", encoded by 230 or 229 or 226.
- Glycerol 3-phosphate + NAD <=> Dihydroxyacetone phosphate + Hydrogen Ion + NADH in the cytosol. Glycerol-3-Phosphate Dehydrogenase (NAD), encoded by 2819.
- Dihydroxyacetone phosphate <=> Glyceraldehyde 3-Phosphate in the cytosol. Triose-Phosphate Isomerase, encoded by 7167 or 286016.
- Glyceraldehyde 3-Phosphate + NAD + Phosphate <=> "Glyceric acid 1,3-biphosphate" + Hydrogen Ion + NADH in the cytosol. Glyceraldehyde-3-Phosphate Dehydrogenase, encoded by 2597 or 26330.
- (2R)-2-Hydroxy-3-(phosphonatooxy)propanoate + ATP <=> "Glyceric acid 1,3-biphosphate" + ADP in the cytosol. Phosphoglycerate Kinase, encoded by 5230 or 375056 or 5232.
- "Glyceric acid 1,3-biphosphate" + H2O => (2R)-2-Hydroxy-3-(phosphonatooxy)propanoate + Hydrogen Ion + Phosphate in the cytosol. Acylphosphatase, encoded by 112611 or 98 or 97 or 97.
- (2R)-2-Hydroxy-3-(phosphonatooxy)propanoate + NAD => Phosphohydroxypyruvic acid + Hydrogen Ion + NADH in the cytosol. Phosphoglycerate Dehydrogenase, encoded by 26227.
- Phosphohydroxypyruvic acid + L-Glutamic acid => Oxoglutaric acid + Phosphoserine in the cytosol. Phosphoserine Transaminase, encoded by 29968 or 29968.
- Oxoglutaric acid + L-Aspartic acid <=> L-Glutamic acid + Oxalacetic acid in the cytosol. Aspartate Transaminase, encoded by 2806.
- ATP + L-Glutamic acid + Ammonia => ADP + L-Glutamine + Hydrogen Ion + Phosphate in the cytosol. Glutamine Synthetase, encoded by 6510.
- L-Aspartic acid + ATP + L-Glutamine + H2O => AMP + L-Asparagine + L-Glutamic acid + Hydrogen Ion + Pyrophosphate in the cytosol. Asparagine Synthase (Glutamine-Hydrolysing), encoded by 440 or 440 or 440.
- N-Acetyl-L-Asparagine + H2O <=> Acetic acid + L-Asparagine in the cytosol. Aspartoacylase, encoded by 91703.
- Acetic acid + ATP + CoA => Acetyl-CoA + AMP + Pyrophosphate in the cytosol. Acetyl Coenzyme A Synthetase, encoded by 55902 or 65985 or 55902.
- Acetyl-CoA + Glucosamine 6-phosphate => N-Acetyl-D-Glucosamine 6-Phosphate + CoA + Hydrogen Ion in the cytosol. N-Acetylglucosamine-6-Phosphate Synthase, encoded by 64841.
- N-Acetyl-D-Glucosamine 6-Phosphate <=> N-Acetyl-glucosamine 1-phosphate in the cytosol. Phosphoacetylglucosamine Mutase, encoded by 5238.
- N-Acetyl-glucosamine 1-phosphate + Hydrogen Ion + Uridine triphosphate => Pyrophosphate + Uridine diphosphate-N-acetylglucosamine in the cytosol. UDP-N-Acetylglucosamine Diphosphorylase, encoded by 6675 or 91373.
- Inosinic acid + NADP + Ammonia <=> Guanosine monophosphate + 2 Hydrogen Ion + NADPH in the cytosol. NADH:Guanosine-5-Phosphate Oxidoreductase (Deaminating), encoded by 51292 or 2766.
- ATP + Guanosine monophosphate <=> ADP + Guanosine diphosphate in the cytosol. Guanylate Kinase (GMP:ATP), encoded by 2987.
- AMP + Guanosine triphosphate <=> ADP + Guanosine diphosphate in the cytosol. Adentylate Kinase (GTP), encoded by 26289 or 26289.
- Guanosine diphosphate + Hydrogen Ion + D-Mannose 1-phosphate => Guanosine diphosphate mannose + Phosphate in the cytosol. Mannose-1-Phosphate Guanylyltransferase (GDP), encoded by 29926 or 29926 or 29925 or 29925.
- Guanosine diphosphate mannose => GDP-4-Dehydro-6-deoxy-D-mannose + H2O in the cytosol. GDP-D-Mannose Dehydratase, encoded by 2762.
- GDP-4-Dehydro-6-deoxy-D-mannose + Hydrogen Ion + NADH => GDP-L-fucose + NAD in the cytosol. "GDP-L-Fucose:NADP+ 4-Oxidoreductase (3, 5-Epimerizing)", encoded by 7264.
- ATP + Guanosine diphosphate <=> ADP + Guanosine triphosphate in the cytosol. Nucleoside-Diphosphate Kinase (ATP:GDP), encoded by 4832 or (4831 and 4830) or 10201 or 29922 or 29922 or (4831 and 4830).
- Guanosine triphosphate => Cyclic GMP + Pyrophosphate in the cytosol. Guanylate Cyclase, encoded by (2977 and 2983) or 4882 or (2982 and 2974) or 2986 or 4882 or 2984 or 4881 or (2977 and 2974) or 3000 or (2982 and 2983).
- Cyclic GMP + H2O => Guanosine monophosphate + Hydrogen Ion in the cytosol. "3', 5'-Cyclic-Nucleotide Phosphodiesterase", encoded by 5139 or 5146 or 5152 or 50940 or 5152 or 5136 or 5152 or 5152 or 8654 or 10846 or 5152 or (5145 and 5158 and 5149) or 5140 or 5152 or 5152 or 5137 or 5136 or 5138 or 5152 or 5153 or 51520 or 5152 or 5152 or 8654 or 5152 or 5152 or 5152 or 5152 or 5140 or 8654 or 5152 or (5145 and 5146 and 5158 and 5147 and 5148) or 5152.
- L-Carnitine + Hydrogen Ion + Malonyl-CoA <=> Malonylcarnitine + CoA in the cytosol. Palmitoyl Coenzyme A:L-Carnitine O-Palmitoyltransferase, encoded by 1374 and 1376.
- CoA + Mevalonic acid + 2 NADP <=> 2 Hydrogen Ion + 3-Hydroxy-3-methylglutaryl-CoA + 2 NADPH in the cytosol. (R)-Mevalonate:NADP+ Oxidoreductase (Coa Acylating), encoded by 3156.
- H2O + Stearoyl-CoA <=> CoA + Hydrogen Ion + Stearic acid in the cytosol. Palmitoyl Coenzyme A Hydrolase, encoded by 641372 or 641371 or 570.
- Hydrogen Ion + Malonyl-CoA + Stearoyl-CoA => 3-Oxoeicosanoyl Coenzyme A + CO2 + CoA in the cytosol. RE0565C, encoded by 6785 or 79071 or 60481 or 54898.
- 3-Oxoeicosanoyl Coenzyme A + Hydrogen Ion + NADPH <=> 3-Hydroxyeicosanoyl Coenzyme A + NADP in the cytosol. RE0566C, no gene assigned.
- 3-Hydroxyeicosanoyl Coenzyme A <=> (2E)-Eicosenoyl Coenzyme A + H2O in the cytosol. RE0567C, no gene assigned.
- (2E)-Eicosenoyl Coenzyme A + Hydrogen Ion + NADPH <=> Eicosanoyl-CoA + NADP in the cytosol. RE0568C, encoded by 9045.
- Eicosanoyl-CoA + H2O <=> Arachidic acid + CoA + Hydrogen Ion in the cytosol. Palmitoyl Coenzyme A Hydrolase, encoded by 641372 or 641371 or 570.
- Arachidic acid + ATP + CoA => AMP + Eicosanoyl-CoA + Pyrophosphate in the cytosol. Fatty-Acid- Coenzyme A Ligase, encoded by 2180.
- Docosanoyl-CoA + H2O <=> CoA + Behenic acid + Hydrogen Ion in the cytosol. Palmitoyl Coenzyme A Hydrolase, encoded by 641372 or 641371 or 570.
- ATP + CoA + Behenic acid => AMP + Docosanoyl-CoA + Pyrophosphate in the cytosol. Activation of Docosanoic Acid for Transport, encoded by 23205 or 81616.
- H2O + Tetracosanoyl-CoA <=> CoA + Hydrogen Ion + Tetracosanoic acid in the cytosol. Palmitoyl Coenzyme A Hydrolase, encoded by 641372 or 641371 or 570.
- Hydrogen Ion + NADPH + Oxygen + Vitamin D3 => Calcidiol + H2O + NADP in the cytosol. RE1303C, no gene assigned.
- Salsolinol 1-carboxylate <=> "1,2-Dehydrosalsolinol" + CO2 + 2 Hydrogen Ion in the cytosol. Aromatic-L-Amino-Acid Decarboxylase, no gene assigned.
- H2O + Propionyl-CoA <=> CoA + Hydrogen Ion + Propionic acid in the cytosol. Palmitoyl Coenzyme A Hydrolase, encoded by 641372 or 641371 or 570.
- NADP + Prostaglandin F2a <=> Hydrogen Ion + NADPH + Prostaglandin H2 in the cytosol. Prostaglandin-F Synthase, no gene assigned.
- 11Z-Eicosenoyl Coenzyme A + H2O <=> Eicosenoic acid + CoA + Hydrogen Ion in the cytosol. RE3238C, no gene assigned.
- 13Z-docosenoyl-CoA + H2O <=> CoA + Erucic acid + Hydrogen Ion in the cytosol. RE3239C, no gene assigned.
- H2O + Oleoyl-CoA <=> CoA + Hydrogen Ion + Oleic acid in the cytosol. RE3245C, no gene assigned.
- "10,11-Dihydro-12-Oxo-Ltb4" + Hydrogen Ion + NADPH <=> "10,11-Dihydro-Leukotriene B4" + NADP in the cytosol. Carbonyl Reductase (NADPH), encoded by 874 or 873.
- "10,11-Dihydro-Leukotriene B4" <=> "10,11-Dihydro-12-Epi-Leukotriene B4" in the cytosol. RE3431C, no gene assigned.
- "10,11-Dihydro-12-Epi-Leukotriene B4" + NADP <=> "10,11-Dihydro-12-Oxo-Ltb4" + Hydrogen Ion + NADPH in the cytosol. Carbonyl Reductase (NADPH), encoded by 10901 or 873 or 874.
- 2 Hydrogen Ion + "5,10-Methylene-THF" + NADPH => 5-Methyltetrahydrofolic acid + NADP in the cytosol. "5, 10-Methylenetetrahydrofolatereductase (NADPH)", encoded by 4524.
- 5-Methyltetrahydrofolic acid + Homocysteine => Hydrogen Ion + L-Methionine + Tetrahydrofolic acid in the cytosol. Methionine Synthase, encoded by 4548.
- 1-Pyrroline-5-Carboxylate + 2 Hydrogen Ion + NADPH => NADP + L-Proline in the cytosol. Pyrroline-5-Carboxylate Reductase, encoded by 5831 or 5831.
- H2O + L-Prolinylglycine <=> Glycine + L-Proline in the cytosol. Hydrolysis of Glycylproline, encoded by 5184.
- S-Adenosylmethionine + Glycine => S-Adenosylhomocysteine + Hydrogen Ion + Sarcosine in the cytosol. Glycine N-Methyltransferase, encoded by 27232.
- Hydrogen Ion + NADH + Oxygen + Tetradecanoyl-CoA => 2 H2O + NAD + Tetradecenoyl Coenzyme A (N-C14:1) in the cytosol. Desaturation of Myristic Acid to 9-Tetradecenoic Acid, encoded by 9415.
- H2O + Tetradecenoyl Coenzyme A (N-C14:1) => CoA + Hydrogen Ion + 9E-Tetradecenoic Acid (N-C14:1) in the cytosol. Hydrolysis of Fatty Acyl Coenzyme A (14:1), encoded by 641371.
- H2O + Hexanoyl-CoA <=> CoA + Hydrogen Ion + Hexanoate (N-C6:0) in the cytosol. "Acylcoa Hydrolase, Cytosolic", no gene assigned.
- Hydrogen Ion + Phosphatidylserine => CO2 + Phosphatidylethanolamine in the cytosol. Psdm_Hsc, no gene assigned.
- Phosphatidylethanolamine + L-Serine <=> Ethanolamine + Phosphatidylserine in the cytosol. Phosphatidylserine Synthase Homo Sapiens, encoded by 81490.
- Ethanolamine => Acetaldehyde + Ammonia in the cytosol. Ethanolamine Ammonia-Lyase (Acetaldehyde-Forming), no gene assigned.
- Acetaldehyde + H2O + NAD => Acetic acid + 2 Hydrogen Ion + NADH in the cytosol. "Aldehyde Dehydrogenase (Acetaldehyde, NAD)", encoded by 219 or 217.
- Acetyl-L-Lysine + H2O <=> Acetic acid + L-Lysine in the cytosol. Hydrolysis of Acetyl-Lysine, no gene assigned.
- 3 Hydrogen Ion + Palmitic acid + Malonyl-CoA + 2 NADPH => CO2 + CoA + H2O + 2 NADP + Stearic acid in the cytosol. Fas180, encoded by 2194 or ((2194 and 79071) and 60481 and 54898).
- ATP + CoA + 0.166 Palmitic acid + 0.166 Palmitoleic acid + 0.166 Stearic acid + 0.333 Oleic acid + 0.166 Myristic acid => AMP + 0.166 Palmitoleyl CoA + 0.333 Oleoyl-CoA + 0.166 Palmityl-CoA + Pyrophosphate + 0.166 Stearoyl-CoA + 0.166 Tetradecanoyl-CoA in the cytosol. R Group Phosphotase 1, no gene assigned.
- Hydrogen Ion + NADH + Oxygen + Oleoyl-CoA => 2 H2O + "(6Z,9Z)-Octadecadienoyl Coenzyme A" + NAD in the cytosol. Adipocytes_DESAT18_6, encoded by 9415.
- 3 Hydrogen Ion + Malonyl-CoA + 2 NADPH + Palmityl-CoA => CO2 + CoA + H2O + 2 NADP + Stearoyl-CoA in the cytosol. Adipocytes_FAS180COA, encoded by 2194 or ((2194 and 79071) and 60481 and 54898).
- L-Carnitine + Stearoyl-CoA <=> CoA + O-Octadecanoyl-R-Carnitine in the cytosol. Production of Stearoylcarnitine, encoded by 1375 or 1375 or 126129 or 1375 or 1374 or 1375.
- Hydrogen Ion + NADH + Oxygen + Stearoyl-CoA => 2 H2O + NAD + Oleoyl-CoA in the cytosol. Adipocytes_DESAT18_3, encoded by 6319.
- Hydrogen Ion + NADH + Oxygen + Stearoyl-CoA => 2 H2O + NAD + 11-Octadecenoyl Coenzyme A in the cytosol. Adipocytes_DESAT18_4, encoded by 6319.
- Hydrogen Ion + NADH + Oxygen + 11-Octadecenoyl Coenzyme A => 2 H2O + "(6Z,9Z)-Octadecadienoyl Coenzyme A" + NAD in the cytosol. Fatty Acyl Coenzyme A Desaturase (N-C18:1CoA -> N-C18:2CoA), encoded by 9415.
- L-Carnitine + Tetradecanoyl-CoA <=> CoA + Tetradecenoylcarnitine in the cytosol. Production of Myristoylcarnitine, encoded by 1374 or 1375 or 126129.
- Tetradecanoylcarnitine + CoA <=> L-Carnitine + Tetradecanoyl-CoA in the cytosol. Carnitine O-Palmitoyltransferase, encoded by 1374 or 126129 or 1375.
- Cervonyl Coenzyme A + L-Carnitine <=> Docosahexaenoylcarnitine + CoA in the cytosol. Carnitine C22:6 Transferase, encoded by 126129 or 1375 or 1374 or 1375 or 1375 or 1375.
- Acetyl-CoA + L-Carnitine <=> L-Acetylcarnitine + CoA in the cytosol. Carnitine O-Acetyltransferase, encoded by 1384.
- L-Carnitine + Linoleoyl-CoA <=> CoA + Linoleyl carnitine in the cytosol. Carnitine O-Palmitoyltransferase, encoded by 1375 or 1375 or 1375 or 126129 or 1374 or 1375.
- L-Carnitine + Alpha-Linolenoyl-CoA <=> CoA + Alpha-linolenyl carnitine in the cytosol. Carnitine O-Palmitoyltransferase, encoded by 1375 or 1375 or 1375 or 126129 or 1374 or 1375.
- L-Carnitine + Lauroyl-CoA <=> CoA + Lauroyl Carnitine in the cytosol. Production of Dodecanoylcarnitine, encoded by 1374 or 1375 or 126129.
- L-Carnitine + Propionyl-CoA <=> CoA + Propionylcarnitine in the cytosol. Production of Propionylcarnitine, encoded by 1374 or 1375 or 126129.
- Butyryl-CoA + L-Carnitine <=> Butyrylcarnitine + CoA in the cytosol. Production of Butyrylcarnitine, encoded by 1374 or 1375 or 126129.
- Octadecatrienoylcarnitine + CoA <=> L-Carnitine + Alpha-Linolenoyl-CoA in the cytosol. Carnitine O-Palmitoyltransferase, encoded by 1374 or 126129 or 1375.
- L-Carnitine + Heptadecanoyl Coenzyme A <=> CoA + Heptadecanoyl carnitine in the cytosol. Carnitine Fatty-Acyl Transferase, encoded by 1375 or 1375 or 1374 or 126129 or 1375.
- L-Carnitine + Pentadecanoyl Coenzyme A <=> CoA + Pentadecanoylcarnitine in the cytosol. Carnitine Fatty-Acyl Transferase, encoded by 1375 or 1375 or 1375 or 1374 or 126129 or 1375.
- L-Carnitine + Decanoyl-CoA (n-C10:0CoA) <=> Decanoylcarnitine + CoA in the cytosol. Production of Decanoylcarnitine, encoded by 1374 or 1375 or 126129.
- L-Carnitine + Octanoyl-CoA <=> L-Octanoylcarnitine + CoA in the cytosol. Production of Octanoylcarnitine, encoded by 1374 or 1375 or 126129.
- Tiglyl-CoA + L-Carnitine <=> Tiglyl Carnitine + CoA in the cytosol. Production of Tiglylcarnitine, encoded by 1374 or 1375 or 126129.
- H2O + Alpha-Linolenoyl-CoA => CoA + Hydrogen Ion + Alpha-Linolenic acid in the cytosol. Palmitoyl Coenzyme A Hydrolase, encoded by 11332 or 10965 or 570 or 122970 or 641371 or 641372 or 344967.